Pathway: Benzoate degradation - Yersinia enterocolitica subsp. palearctica 105.5R(r) (serotype:O:9)
KEGG pathway yep00362
Organism: Yersinia enterocolitica subsp. palearctica 105.5R(r) (serotype:O:9) (Prokaryotes > Bacteria > Enterobacteria > Yersinia)
Genes are placed on KEGG's reference pathway by orthology. The organism may not use every step.
Class: Metabolism > Xenobiotics biodegradation and metabolism

[Reactions]
- 2-Hydroxymuconate <=> gamma-Oxalocrotonate (R03966, EC 5.3.2.6). Catalysed by 4-oxalocrotonate tautomerase: YE105_C3782.
- 3-Oxoadipyl-CoA => Succinyl-CoA + Acetyl-CoA. Succinyl-CoA + Acetyl-CoA <=> CoA + 3-Oxoadipyl-CoA (R00829, EC 2.3.1.16). Catalysed by acetyl-CoA acyltransferase: YE105_C0268, YE105_C2830.
- 3-Hydroxypimeloyl-CoA => 3-Oxopimeloyl-CoA. 3-Hydroxypimeloyl-CoA + NAD+ <=> 3-Oxopimeloyl-CoA + NADH + H+ (R05305, EC 1.1.1.35). Catalysed by 3-hydroxyacyl-CoA dehydrogenase / enoyl-CoA hydratase / 3-hydroxybutyryl-CoA epimerase: YE105_C2829; 3-hydroxyacyl-CoA dehydrogenase / enoyl-CoA hydratase / 3-hydroxybutyryl-CoA epimerase / enoyl-CoA isomerase: YE105_C0269.
- 3-Oxopimeloyl-CoA => Glutaryl-CoA. 3-Oxopimeloyl-CoA + CoA <=> Glutaryl-CoA + Acetyl-CoA (R05586, EC 2.3.1.16). Catalysed by acetyl-CoA acyltransferase: YE105_C0268, YE105_C2830.
- Crotonoyl-CoA => (S)-3-Hydroxybutanoyl-CoA. (S)-3-Hydroxybutanoyl-CoA <=> Crotonoyl-CoA + H2O (R03026, EC 4.2.1.17). Catalysed by 3-hydroxyacyl-CoA dehydrogenase / enoyl-CoA hydratase / 3-hydroxybutyryl-CoA epimerase: YE105_C2829; 3-hydroxyacyl-CoA dehydrogenase / enoyl-CoA hydratase / 3-hydroxybutyryl-CoA epimerase / enoyl-CoA isomerase: YE105_C0269.
- Acetoacetyl-CoA => Acetyl-CoA. 2 Acetyl-CoA <=> CoA + Acetoacetyl-CoA (R00238, EC 2.3.1.16). Catalysed by acetyl-CoA acyltransferase: YE105_C0268, YE105_C2830.
